Pathway: Pentose phosphate pathway - Salmonella enterica subsp. enterica serovar Javiana
KEGG pathway senj00030
Organism: Salmonella enterica subsp. enterica serovar Javiana (Prokaryotes > Bacteria > Enterobacteria > Salmonella)
Derived from the reference map by orthology, which does not show that the pathway is active here.
Class: Metabolism > Carbohydrate metabolism

## Pentose phosphate pathway, oxidative phase, glucose-6P => ribulose-5P (module M00006, complete in this genome)
1. beta-D-Glucose 6-phosphate => D-Glucono-1,5-lactone 6-phosphate. beta-D-Glucose 6-phosphate + NADP+ <=> D-Glucono-1,5-lactone 6-phosphate + NADPH + H+ (R02736, EC 1.1.1.363, 1.1.1.49). Catalysed by glucose-6-phosphate 1-dehydrogenase: CFSAN001992_02000. Alternatively: beta-D-Glucose 6-phosphate + NAD+ <=> D-Glucono-1,5-lactone 6-phosphate + NADH + H+ (R10907, EC 1.1.1.363). Catalysed by glucose-6-phosphate 1-dehydrogenase: CFSAN001992_02000.
2. D-Glucono-1,5-lactone 6-phosphate => 6-Phospho-D-gluconate. D-Glucono-1,5-lactone 6-phosphate + H2O <=> 6-Phospho-D-gluconate (R02035, EC 3.1.1.31). Catalysed by 6-phosphogluconolactonase: CFSAN001992_07500.
3. 6-Phospho-D-gluconate => D-Ribulose 5-phosphate. 6-Phospho-D-gluconate + NADP+ <=> D-Ribulose 5-phosphate + CO2 + NADPH + H+ (R01528, EC 1.1.1.44). Catalysed by 6-phosphogluconate dehydrogenase: CFSAN001992_01025. Alternatively: 6-Phospho-D-gluconate + NAD+ <=> D-Ribulose 5-phosphate + CO2 + NADH + H+ (R10221, EC 1.1.1.343). Catalysed by 6-phosphogluconate dehydrogenase: CFSAN001992_01025.

## Entner-Doudoroff pathway, glucose-6P => glyceraldehyde-3P + pyruvate (module M00008, complete in this genome)
1. beta-D-Glucose 6-phosphate => D-Glucono-1,5-lactone 6-phosphate. Reaction R02736 (CFSAN001992_02000), as in step 1 of module M00006.
2. D-Glucono-1,5-lactone 6-phosphate => 6-Phospho-D-gluconate. Reaction R02035 (CFSAN001992_07500), as in step 2 of module M00006.
3. 6-Phospho-D-gluconate => 2-Dehydro-3-deoxy-6-phospho-D-gluconate. 6-Phospho-D-gluconate <=> 2-Dehydro-3-deoxy-6-phospho-D-gluconate + H2O (R02036, EC 4.2.1.12). Catalysed by phosphogluconate dehydratase: CFSAN001992_02005.
4. 2-Dehydro-3-deoxy-6-phospho-D-gluconate <=> D-Glyceraldehyde 3-phosphate + Pyruvate (R05605, EC 4.1.2.14). Catalysed by 2-dehydro-3-deoxyphosphogluconate aldolase / (4S)-4-hydroxy-2-oxoglutarate aldolase: CFSAN001992_02010; 2-dehydro-3-deoxy-phosphogluconate aldolase: CFSAN001992_14810.

## Pentose phosphate pathway, non-oxidative phase, fructose-6P => ribose-5P (module M00007, complete in this genome)
1. D-Fructose 6-phosphate + D-Glyceraldehyde 3-phosphate <=> D-Erythrose 4-phosphate + D-Xylulose 5-phosphate (R01067, EC 2.2.1.1). Catalysed by transketolase: CFSAN001992_18155, CFSAN001992_21215, CFSAN001992_21880, CFSAN001992_21885.
2. D-Erythrose 4-phosphate + D-Fructose 6-phosphate <=> Sedoheptulose 7-phosphate + D-Glyceraldehyde 3-phosphate. Reaction R08575. No gene is listed for this step.
3. Sedoheptulose 7-phosphate + D-Glyceraldehyde 3-phosphate <=> D-Ribose 5-phosphate + D-Xylulose 5-phosphate (R01641, EC 2.2.1.1). Catalysed by transketolase: CFSAN001992_18155, CFSAN001992_21215, CFSAN001992_21880, CFSAN001992_21885.
4. D-Xylulose 5-phosphate <=> D-Ribulose 5-phosphate. D-Ribulose 5-phosphate <=> D-Xylulose 5-phosphate (R01529, EC 5.1.3.1). Catalysed by ribulose-phosphate 3-epimerase: CFSAN001992_13290, CFSAN001992_16165.
5. D-Ribulose 5-phosphate <=> D-Ribose 5-phosphate. Reaction R01056. No gene is listed for this step.

## Pentose phosphate pathway (Pentose phosphate cycle) (module M00004, partly present)
1. beta-D-Glucose 6-phosphate => D-Glucono-1,5-lactone 6-phosphate. Reaction R02736 (CFSAN001992_02000), as in step 1 of module M00006. Alternatively: Reaction R10907 (CFSAN001992_02000), as in step 1 of module M00006.
2. D-Glucono-1,5-lactone 6-phosphate => 6-Phospho-D-gluconate. Reaction R02035 (CFSAN001992_07500), as in step 2 of module M00006.
3. 6-Phospho-D-gluconate => D-Ribulose 5-phosphate. Reaction R01528 (CFSAN001992_01025), as in step 3 of module M00006. Alternatively: Reaction R10221 (CFSAN001992_01025), as in step 3 of module M00006.
4. D-Ribulose 5-phosphate <=> D-Xylulose 5-phosphate. Reaction R01529 (CFSAN001992_13290, CFSAN001992_16165), as in step 4 of module M00007.
5. From the product of step 3: D-Ribulose 5-phosphate <=> D-Ribose 5-phosphate. Reaction R01056. No gene is listed for this step.
6. D-Ribose 5-phosphate + D-Xylulose 5-phosphate <=> Sedoheptulose 7-phosphate + D-Glyceraldehyde 3-phosphate. Reaction R01641 (CFSAN001992_18155, CFSAN001992_21215, CFSAN001992_21880, CFSAN001992_21885), as in step 3 of module M00007.
7. Sedoheptulose 7-phosphate + D-Glyceraldehyde 3-phosphate <=> D-Erythrose 4-phosphate + D-Fructose 6-phosphate. Reaction R08575. No gene is listed for this step.
8. D-Erythrose 4-phosphate + D-Xylulose 5-phosphate <=> D-Fructose 6-phosphate + D-Glyceraldehyde 3-phosphate. Reaction R01067 (CFSAN001992_18155, CFSAN001992_21215, CFSAN001992_21880, CFSAN001992_21885), as in step 1 of module M00007.
9. D-Fructose 6-phosphate <=> alpha-D-Glucose 6-phosphate. alpha-D-Glucose 6-phosphate <=> D-Fructose 6-phosphate (R13199, EC 5.3.1.9). Catalysed by glucose-6-phosphate isomerase: pgi (CFSAN001992_12780).
10. alpha-D-Glucose 6-phosphate <=> beta-D-Glucose 6-phosphate (R02739, EC 5.3.1.9). Catalysed by glucose-6-phosphate isomerase: pgi.

## Formaldehyde assimilation, ribulose monophosphate pathway (module M00345, partly present)
1. D-Ribulose 5-phosphate + Formaldehyde <=> D-arabino-Hex-3-ulose 6-phosphate. Reaction R05338. No gene is listed for this step.
2. D-arabino-Hex-3-ulose 6-phosphate <=> D-Fructose 6-phosphate. Reaction R05339. No gene is listed for this step.
3. D-Fructose 6-phosphate => D-Fructose 1,6-bisphosphate. ATP + D-Fructose 6-phosphate <=> ADP + D-Fructose 1,6-bisphosphate (R00756, EC 2.7.1.11). Catalysed by 6-phosphofructokinase 1: CFSAN001992_13375; 6-phosphofructokinase 2: CFSAN001992_04965.
4. D-Fructose 1,6-bisphosphate <=> D-Glyceraldehyde 3-phosphate. D-Fructose 1,6-bisphosphate <=> Glycerone phosphate + D-Glyceraldehyde 3-phosphate (R01068, EC 4.1.2.13). Catalysed by fructose-bisphosphate aldolase, class II: CFSAN001992_18225; fructose-bisphosphate aldolase, class I: CFSAN001992_00660.

## Further reactions
- D-Ribose 5-phosphate <=> 5-Phospho-alpha-D-ribose 1-diphosphate. ATP + D-Ribose 5-phosphate <=> AMP + 5-Phospho-alpha-D-ribose 1-diphosphate (R01049, EC 2.7.6.1). Catalysed by ribose-phosphate pyrophosphokinase: CFSAN001992_02570.
- 2-Dehydro-3-deoxy-D-gluconate => 2-Dehydro-3-deoxy-6-phospho-D-gluconate. ATP + 2-Dehydro-3-deoxy-D-gluconate <=> ADP + 2-Dehydro-3-deoxy-6-phospho-D-gluconate (R01541, EC 2.7.1.45). Catalysed by 2-dehydro-3-deoxygluconokinase: CFSAN001992_15575.
- D-Fructose 1,6-bisphosphate => D-Fructose 6-phosphate. D-Fructose 1,6-bisphosphate + H2O <=> D-Fructose 6-phosphate + Orthophosphate (R00762, EC 3.1.3.11). Catalysed by fructose-1,6-bisphosphatase II: glpX (CFSAN001992_13265), CFSAN001992_18175; fructose-1,6-bisphosphatase I: CFSAN001992_11800.
- alpha-D-Glucose 6-phosphate <=> beta-D-Fructose 6-phosphate (R02740, EC 5.3.1.9). Catalysed by glucose-6-phosphate isomerase: pgi.
- D-Gluconic acid => 6-Phospho-D-gluconate. ATP + D-Gluconic acid <=> ADP + 6-Phospho-D-gluconate (R01737, EC 2.7.1.12). Catalysed by gluconokinase: idnK (CFSAN001992_11545), gntK (CFSAN001992_15925).
- D-Gluconic acid <=> 2-Keto-D-gluconic acid. D-Gluconic acid + NADP+ <=> 2-Keto-D-gluconic acid + NADPH + H+ (R01739, EC 1.1.1.215). Catalysed by glyoxylate/hydroxypyruvate/2-ketogluconate reductase: CFSAN001992_15425.
- D-Ribose <=> D-Ribose 5-phosphate. ATP + D-Ribose <=> ADP + D-Ribose 5-phosphate (R01051, EC 2.7.1.15). Catalysed by ribokinase: CFSAN001992_14210.
- alpha-D-Ribose 1-phosphate <=> D-Ribose 5-phosphate (R01057, EC 5.4.2.2, 5.4.2.7). Catalysed by phosphoglucomutase: CFSAN001992_07905; phosphopentomutase: CFSAN001992_11190.
- 2-Deoxy-D-ribose 1-phosphate <=> 2-Deoxy-D-ribose 5-phosphate (R02749, EC 5.4.2.7). Catalysed by phosphopentomutase: CFSAN001992_11190.
- 2-Deoxy-D-ribose 5-phosphate <=> D-Glyceraldehyde 3-phosphate. 2-Deoxy-D-ribose 5-phosphate <=> D-Glyceraldehyde 3-phosphate + Acetaldehyde (R01066, EC 4.1.2.4). Catalysed by deoxyribose-phosphate aldolase: CFSAN001992_11200.
- Deoxyribose <=> 2-Deoxy-D-ribose 5-phosphate. 2-Deoxy-D-ribose 5-phosphate + ADP <=> Deoxyribose + ATP (R02750, EC 2.7.1.15, 2.7.1.229). Catalysed by ribokinase: CFSAN001992_14210; deoxyribokinase: CFSAN001992_14670.
- D-Glucose => D-Glucono-1,5-lactone. D-Glucose + Ubiquinone <=> D-Glucono-1,5-lactone + Ubiquinol (R06620, EC 1.1.5.2). Catalysed by quinoprotein glucose dehydrogenase: CFSAN001992_10150.
- 2-Amino-2-deoxy-D-gluconate => D-Glucosaminate-6-phosphate. 2-Amino-2-deoxy-D-gluconate + Protein N(pi)-phospho-L-histidine <=> D-Glucosaminate-6-phosphate + Protein histidine (R10407, EC 2.7.1.203). Catalysed by D-glucosaminate PTS system EIIA component: CFSAN001992_14785; D-glucosaminate PTS system EIIB component: CFSAN001992_14790; D-glucosaminate PTS system EIIC component: CFSAN001992_14795; D-glucosaminate PTS system EIID component: CFSAN001992_14800.
- D-Glucosaminate-6-phosphate => 2-Dehydro-3-deoxy-6-phospho-D-gluconate. D-Glucosaminate-6-phosphate <=> 2-Dehydro-3-deoxy-6-phospho-D-gluconate + Ammonia (R10408, EC 4.3.1.29). Catalysed by D-glucosaminate-6-phosphate ammonia-lyase: CFSAN001992_14805.

## Other genes on the map
- CFSAN001992_11005: transaldolase
- CFSAN001992_21220: transaldolase
- CFSAN001992_18250: ribose-5-phosphate isomerase

## Modules complete in this genome
- Glucuronate degradation, glucuronate => pyruvate + glyceraldehyde-3P (M00061)
- PRPP biosynthesis, ribose-5P => PRPP (M00005)
- Pentose phosphate pathway, oxidative phase, glucose-6P => ribulose-5P (M00006)
- Pentose phosphate pathway, non-oxidative phase, fructose-6P => ribose-5P (M00007)
- Entner-Doudoroff pathway, glucose-6P => glyceraldehyde-3P + pyruvate (M00008)
